Path2Models BMID000000142536: Histidine metabolism
Organism: Corynebacterium pseudotuberculosis (strain C231)
10 reactions and 12 genes.
The model assigns no subsystems; reactions are grouped by the KEGG pathway of their KEGG reaction, so a group may be only a fragment of its pathway. Arrows are two-way because the pipeline did not curate directions.

reaction | equation | compartment | EC | gene rule | PMID
MNXR55088_i: 1-(5-phospho-D-ribosyl)-ATP:diphosphate phospho-alpha-D-ribosyl-transferase | ATP + 5-phosphoribosyl diphosphate <=> diphosphate(3-) + 1-(5-phospho-D-ribosyl)-ATP | intracellular | 2.4.2.17 | CpC231_1043 | -
MNXR4426_i: Phosphoribosyl-ATP pyrophosphohydrolase | H(+) + diphosphate(3-) + 1-(5-phosphoribosyl)-5'-AMP <=> 1-(5-phospho-D-ribosyl)-ATP + H2O | intracellular | 3.6.1.31 | CpC231_1043a | -
MNXR31722_i: 5-Amino-2-oxopentanoate:2-oxoglutarate aminotransferase | 3-(imidazol-4-yl)-2-oxopropyl phosphate(2-) + L-glutamate <=> L-histidinol phosphate(1-) + 2-oxoglutarate | intracellular | 2.6.1.9 | CpC231_0122 or CpC231_1357 or CpC231_1491 | -
MNXR2969_i: L-Histidinol-phosphate phosphohydrolase | L-histidinol(1+) + phosphate <=> L-histidinol phosphate(1-) + H2O | intracellular | 3.1.3.15 | CpC231_0576 | -
MNXR3090_i: D-erythro-1-(Imidazol-4-yl)glycerol 3-phosphate hydro-lyase | 3-(imidazol-4-yl)-2-oxopropyl phosphate(2-) + H2O <=> D-erythro-1-(imidazol-4-yl)glycerol 3-phosphate(2-) | intracellular | 4.2.1.19 | CpC231_1356 | -
MNXR31741_i: R04558 | H(+) + D-erythro-1-(imidazol-4-yl)glycerol 3-phosphate(2-) + 5-amino-1-(5-phospho-D-ribosyl)imidazole-4-carboxamide(2-) + L-glutamate <=> 5-[(5-phospho-1-deoxy-D-ribulos-1-ylimino)methylamino]-1-(5-phospho-D-ribosyl)imidazole-4-carboxamide + L-glutamine zwitterion | intracellular | 2.4.2.-, 4.1.3.- | CpC231_1350 or CpC231_1353 | -
MNXR4439_i: N-(5'-Phospho-D-ribosylformimino)-5-amino-1- (5''-phospho-D-ribosyl)-4-imidazolecarboxamide ketol-isomerase | 1-(5-phospho-D-ribosyl)-5-[(5-phospho-D-ribosylamino)methylideneamino]imidazole-4-carboxamide(4-) <=> 5-[(5-phospho-1-deoxy-D-ribulos-1-ylimino)methylamino]-1-(5-phospho-D-ribosyl)imidazole-4-carboxamide | intracellular | 5.3.1.16 | CpC231_1352 | -
MNXR4424_i: 1-(5-phospho-D-ribosyl)-AMP 1,6-hydrolase | 1-(5-phospho-D-ribosyl)-5-[(5-phospho-D-ribosylamino)methylideneamino]imidazole-4-carboxamide(4-) <=> 1-(5-phosphoribosyl)-5'-AMP + H2O | intracellular | 3.5.4.19 | CpC231_1349 | -
MNXR59227_i: L-histidinal:NAD+ oxidoreductase | H2O + L-histidinal + NAD(+) <=> 2 H(+) + NADH(2-) + L-histidine zwitterion | intracellular | 1.1.1.23 | CpC231_1358 | -
MNXR58251_i: L-Histidinol:NAD+ oxidoreductase | H(+) + NADH(2-) + L-histidinal <=> L-histidinol(1+) + NAD(+) | intracellular | 1.1.1.23 | CpC231_1358 | -

Genes: CpC231_1043, CpC231_1358, CpC231_0576, CpC231_0122, CpC231_1357, CpC231_1491, CpC231_1356, CpC231_1352, CpC231_1349, CpC231_1043a, CpC231_1350, CpC231_1353